Primary amine metabolism in Escherichia coli 99 0713
Subsystem of AGORA2 Escherichia coli 99 0713, a genome-scale metabolic model of Escherichia coli 99 0713, version 2.01. It holds 3 reactions and 4 genes.

1. Octopamine hydro-lyase (deaminating)
   p-Hydroxyphenylethanolamine <=> (4-hydroxyphenyl)acetaldehyde + Ammonium  (cytosol)
   Genes: WP_000174589.1 or BE07_RS10410

2. NADH:trimethylamine-N-oxide oxidoreductase, irreversible
   FAD + H2O + trimethylamine => FADH2 + H+ + Trimethylamine N-oxide  (cytosol)
   Genes: BE07_RS12400 or BE07_RS17240

3. NADH:trimethylamine-N-oxide oxidorductase, irreversible
   2 H+ + NADH + Trimethylamine N-oxide => H2O + NAD+ + trimethylamine  (cytosol)
   Genes: BE07_RS12400 or BE07_RS17240